iLB1025_tmp (combogenomics/SyntheticMicrobialLoop): Sterol Biosynthesis
Organism: an organism or community that the file does not name
3 reactions and 3 genes.
The model file names no subsystems; reactions are grouped by the subsystem or pathway that their identifiers have in BiGG, VMH, KEGG or MetaCyc, so a group may be only a fragment of its pathway.

1. HMG CoA Reductase, EC 1.1.1.34
   2 H+ + (S)-3-Hydroxy-3-methylglutaryl-CoA + 2 NADPH => CoA + (R)-Mevalonate + 2 NADP+  (cytoplasm)
   Genes: 307410

2. 5-phosphomevalonate kinase, EC 2.7.4.2
   (R)-5-Phosphomevalonate + ATP => (R)-5-Phosphomevalonate + ADP  (cytoplasm)
   Genes: 307701

3. Diphosphomevalonate decarboxylase, EC 4.1.1.33
   (R)-5-Phosphomevalonate + ATP => ADP + CO2 + Isopentenyl diphosphate + Phosphate  (cytoplasm)
   Genes: 304129